MetaCyc:NAD salvage pathway V (PNC V cycle) in an organism or community that the file does not name
Subsystem of Model Exported from COBRA Toolbox (emilpaulitz/PCM), a genome-scale metabolic model of an organism or community that the file does not name. It holds 4 reactions.

1. deamido-NAD+:L-glutamine amido-ligase (AMP-forming), EC 6.3.5.1
   H2O, water + Adenosine 5-triphosphate + Glutamine + Deamino-NAD+ + 0.448197 prot_standard => Adenosine 5-monophosphate + Diphosphate, Pyrophosphate + Glutamate + H+, proton + NAD+  (chloroplast)
   Note: Evidence and GPR from Uniprot or BRENDA

2. nicotinamide amidohydrolase, EC 3.5.1.19
   H2O, water + H+, proton + Nicotinamide + 0.448197 prot_standard => Nicotinate + Ammonia  (chloroplast)
   Note: Evidence and GPR from Uniprot or BRENDA

3. 5-phospho-alpha-D-ribose 1-diphosphate:nicotinate ligase (ADP, diphosphate-forming), EC 6.3.4.21
   H2O, water + Adenosine 5-triphosphate + Nicotinate + 5-Phosphoribosyl 1-pyrophosphate + 0.448197 prot_standard => Adenosine 5-diphosphate + Orthophosphate + Diphosphate, Pyrophosphate + H+, proton + Nicotinic acid ribonucleotide  (chloroplast)
   Note: Evidence and GPR from Uniprot or BRENDA

4. ATP:nicotinamide-nucleotide adenylyltransferase, EC 2.7.7.1, 2.7.7.18
   Adenosine 5-triphosphate + H+, proton + Nicotinic acid ribonucleotide + 0.448197 prot_standard => Diphosphate, Pyrophosphate + Deamino-NAD+  (chloroplast)
   Note: Evidence and GPR from Uniprot or BRENDA